One subsystem of AGORA 1.03 Enterococcus faecalis TX2134, a genome-scale metabolic model of Enterococcus faecalis TX2134: 11 reactions and 10 genes.

1. D-Fructose 1-Phosphate D-Glyceraldehyde-3-Phosphate-Lyase, EC 4.1.2.13
   D-Fructose 1-phosphate <=> Dihydroxyacetone phosphate + D-Glyceraldehyde  (cytosol)
   Genes: 749518.3.peg.711

2. Rhamnulose-1-phosphate aldolase, EC 4.1.2.19
   L-Rhamnulose 1-phosphate <=> Dihydroxyacetone phosphate + (S)-lactaldehyde  (cytosol)
   Genes: 749518.3.peg.1116

3. Hexokinase (D-Mannose:ATP), EC 2.7.1.1, 2.7.1.7
   ATP + D-Mannose => ADP + proton + D-Mannose 6-phosphate  (cytosol)

4. Mannose-6-Phosphate Isomerase, EC 5.3.1.8
   D-Mannose 6-phosphate <=> D-Fructose 6-phosphate  (cytosol)
   Genes: 749518.3.peg.2279

5. mannitol-1-phosphate 5-dehydrogenase, EC 1.1.1.17
   D-Mannitol 1-phosphate + Nicotinamide adenine dinucleotide <=> D-Fructose 6-phosphate + proton + Nicotinamide adenine dinucleotide - reduced  (cytosol)
   Genes: 749518.3.peg.736

6. sorbitol-6-phosphate dehydrogenase, EC 1.1.1.140
   Nicotinamide adenine dinucleotide + D-Sorbitol 6-phosphate <=> D-Fructose 6-phosphate + proton + Nicotinamide adenine dinucleotide - reduced  (cytosol)
   Genes: 749518.3.peg.2754

7. Phosphomannomutase, EC 5.4.2.8
   D-Mannose 1-phosphate <=> D-Mannose 6-phosphate  (cytosol)
   Genes: 749518.3.peg.2571

8. L-rhamnose isomerase, EC 5.3.1.14
   L-Rhamnose <=> L-Rhamnulose  (cytosol)
   Genes: 749518.3.peg.1117

9. rhamnulokinase, EC 2.7.1.5
   ATP + L-Rhamnulose => ADP + proton + L-Rhamnulose 1-phosphate  (cytosol)
   Genes: 749518.3.peg.1118

10. xylose isomerase, EC 5.3.1.5
   D-glucose <=> D-Fructose  (cytosol)
   Genes: 749518.3.peg.1629

11. Hexokinase (D-Fructose:ATP), EC 2.7.1.1, 2.7.1.4
   ATP + D-Fructose => ADP + D-Fructose 6-phosphate + proton  (cytosol)
   Genes: 749518.3.peg.717

Genes: 749518.3.peg.711, 749518.3.peg.717, 749518.3.peg.736, 749518.3.peg.2279, 749518.3.peg.2571, 749518.3.peg.1117, 749518.3.peg.1118, 749518.3.peg.1116, 749518.3.peg.2754, 749518.3.peg.1629

Subsystem: Fructose and mannose metabolism